Generated by homology with MetaCyc database (JunGeng/Microbiota-D3): coenzyme A biosynthesis I (prokaryotic)
Organism: Streptococcus equinus
3 reactions and 2 genes.

1. phosphopantothenoylcysteine synthetase, EC 6.3.2.5
   (R)-4'-phosphopantothenate + CTP + L-cysteine => CMP + diphosphate + H+ + (R)-4'-phosphopantothenoyl-L-cysteine  (system)
   Genes: WP_045797907.1
   Rhea 25157; KEGG R04231

2. phosphopantothenoylcysteine decarboxylase;4'-phosphopantothenoylcysteine decarboxylase, EC 4.1.1.36
   H+ + (R)-4'-phosphopantothenoyl-L-cysteine => CO2 + 4'-phosphopantetheine  (system)
   Genes: WP_045797907.1
   Rhea 16794; KEGG R03269

3. 4'-phosphopantetheine adenylyltransferase;pantetheine-phosphate adenylyltransferase;4'-phosphopantotheine adenylyltransferase, EC 2.7.7.3
   ATP + 4'-phosphopantetheine + H+ => 3'-dephospho-CoA + diphosphate  (system)
   Genes: WP_021141823.1
   Rhea 19802; KEGG R03035

Genes: WP_045797907.1, WP_021141823.1